A KEGG organism pathway
Organism: Hymenobacter sp. NBH84
The steps and any description are KEGG's general ones. This genome's genes are matched to them by orthology.
Only part of this genome's gene assignments is listed here.

## Reactions
- Propanoyl-CoA <=> Propionyladenylate. Propionyladenylate + CoA <=> AMP + Propanoyl-CoA (R00926, EC 6.2.1.1). Catalysed by acetyl-CoA synthetase: acs (F1C16_06275).
- Propionyladenylate <=> Propanoate. ATP + Propanoate <=> Diphosphate + Propionyladenylate (R01354, EC 6.2.1.1). Catalysed by acetyl-CoA synthetase: acs.
- Enzyme N6-(dihydrolipoyl)lysine => Enzyme N6-(lipoyl)lysine. Enzyme N6-(dihydrolipoyl)lysine + NAD+ <=> Enzyme N6-(lipoyl)lysine + NADH + H+ (R07618, EC 1.8.1.4). Catalysed by dihydrolipoyl dehydrogenase: lpdA (F1C16_11855), lpdA (F1C16_17050), lpdA (F1C16_21015).
- Succinate <=> Succinyl-CoA. ATP + Succinate + CoA <=> ADP + Orthophosphate + Succinyl-CoA (R00405, EC 6.2.1.5). Catalysed by succinyl-CoA synthetase alpha subunit: sucD (F1C16_01285); succinyl-CoA synthetase beta subunit: sucC (F1C16_03100).

The pathway described above: Propanoate metabolism - Hymenobacter sp. NBH84
KEGG pathway hyme00640
Class: Metabolism > Carbohydrate metabolism
